Phenylalanine metabolism in Saccharomyces cerevisiae S288C
Subsystem of The Consensus Genome-Scale Metabolic Model of Yeast (hongzhonglu/digital_cell_course), a genome-scale metabolic model of Saccharomyces cerevisiae S288C. It holds 5 reactions and 9 genes.

- H+ + NADH + phenylacetaldehyde => 2-phenylethanol + NAD in the cytoplasm. aldehyde dehydrogenase (2-phenylethanol, NAD) (EC 1.1.1.-, 1.1.1.1, 1.1.1.284), encoded by ADH5 [YBR145W] or SFA1 [YDL168W] or ADH1 [YOL086C]. PMID 12702265.
- H+ + NADH + phenylacetaldehyde => 2-phenylethanol + NAD in the mitochondrion. aldehyde dehydrogenase (2-phenylethanol, NAD) (EC 1.1.1.1), encoded by ADH4 [YGL256W] or ADH3 [YMR083W]. PMID 12499363.
- H+ + NADPH + phenylacetaldehyde => 2-phenylethanol + NADP(+) in the cytoplasm. aldehyde dehydrogenase (2-phenylethanol, NADP) (EC 1.1.1.2), encoded by ADH7 [YCR105W] or ADH6 [YMR318C]. PMID 11742541, 12423374.
- H2O + NAD + phenylacetaldehyde => 2 H+ + NADH + phenylacetic acid in the cytoplasm. aldehyde dehydrogenase (phenylacetaldehyde, NAD) (EC 1.2.1.3), encoded by ALD3 [YMR169C] or ALD2 [YMR170C]. PMID 8801420.
- H+ + phenylacetic acid => 4-hydroxyphenyl acetate in the cytoplasm. R06790, no gene assigned. metabolites observed in metabolomics data (PR #156) | MetaNetX ID curated (PR #220)

Genes: ADH5, SFA1, ADH1, ADH4, ADH3, ADH7, ADH6, ALD3, ALD2